tRNA-uridine 2-thiolation and selenation (bacteria) in an organism or community that the file does not name
Subsystem of output_orthofinder_from_IAI1 (PaulineGHG/aucomana), a genome-scale metabolic model of an organism or community that the file does not name. It holds 3 reactions and 4 genes.

reaction | equation | compartment | EC | gene rule | PMID
RXN0-308: cysteine desulfurase (tRNA sulfurtransferase), PLP-dependent | L-cysteine + an [L-cysteine desulfurase]-L-cysteine => L-alanine + an [L-cysteine desulfurase]-S-sulfanyl-L-cysteine | cytosol | - | EcHS_A2681 | -
RXN0-7081: fused 5-methylaminomethyl-2-thiouridine-forming enzyme methyltransferase; FAD-dependent demodification enzyme | a 5-carboxymethylaminomethyl-2-thiouridine34 in tRNA + H2O + FAD + 2 H+ => a 5-(aminomethyl)-2-thiouridine34 in tRNA + glyoxylate + FADH2 | cytosol | - | EcHS_A2475 | -
RXN0-5144: tRNA (5-methylaminomethyl-2-thiouridylate)-methyltransferase | S-adenosyl-L-methionine + a 5-(aminomethyl)-2-thiouridine34 in tRNA => S-adenosyl-L-homocysteine + a 5-[(methylamino)methyl]-2-thiouridine34 in tRNA + H+ | cytosol | - | (EcHS_A2475) or (EcHS_A3482) or (EcHS_A1253) | -

Genes: EcHS_A2681, EcHS_A2475, EcHS_A3482, EcHS_A1253